# Cardiolipin Biosynthesis CL(8:0/14:0/a-17:0/a-21:0) (SMP0230348)

Organism: Homo sapiens
Category: Metabolite Pathway / Metabolic

## Reactions among these elements
1. Dihydroxyacetone phosphate + NADH => Glycerol 3-phosphate + NAD; enzyme: Glycerol-3-phosphate dehydrogenase [NAD(+)], cytoplasmic (GPD1)
2. Octanoyl-CoA + Glycerol 3-phosphate => Coenzyme A + LysoPA(8:0/0:0); enzyme: Glycerol-3-phosphate acyltransferase (GPAM)
3. LysoPA(8:0/0:0) + Tetradecanoyl-CoA  => Coenzyme A + PA(8:0/14:0); enzyme: 1-Acyl-sn-glycerol-3-phosphate acyltransferase epsilon

## Proteins
Glycerol-3-phosphate dehydrogenase [NAD(+)], cytoplasmic (GPD1, P21695); 1-Acyl-sn-glycerol-3-phosphate acyltransferase epsilon (AGPAT5, Q9NUQ2); Phosphatidate cytidylyltransferase 2 (CDS2, O95674); CDP-diacylglycerol--glycerol-3-phosphate 3-phosphatidyltransferase, mitochondrial (PGS1, Q32NB8); Phosphatidylglycerophosphatase and protein-tyrosine phosphatase 1 (PTPMT1, Q8WUK0); Cardiolipin synthase (CRLS1, Q9UJA2); Glycerol-3-phosphate acyltransferase

## Genes in the diagram
GPAM

## Metabolites
CDP-DG(a-17:0/a-21:0); Coenzyme A; Cytidine monophosphate; Cytidine triphosphate; Dihydroxyacetone phosphate; Glycerol 3-phosphate; Hydrogen Ion; LysoPA(8:0/0:0); NAD; NADH; Octanoyl-CoA; PA(8:0/14:0); PG(16:0/16:0); Phosphate; Pyrophosphate; Tetradecanoyl-CoA ; Water

## Description
Cardiolipin (CL) is an important component of the inner mitochondrial membrane where it constitutes about 20% of the total lipid composition. It is essential for the optimal function of numerous enzymes that are involved in mitochondrial energy metabolism (Wikipedia). Cardiolipin biosynthesis occurs mainly in the mitochondria, but there also exists an alternative synthesis route for CDP-diacylglycerol that takes place in the endoplasmic reticulum. This second route may supplement this pathway. All membrane-localized enzymes are coloured dark green in the image. First, dihydroxyacetone phosphate (or glycerone phosphate) from glycolysis is used by the cytosolic enzyme glycerol-3-phosphate dehydrogenase [NAD(+)] to synthesize sn-glycerol 3-phosphate. Second, the mitochondrial outer membrane enzyme glycerol-3-phosphate acyltransferase esterifies an acyl-group to the sn-1 position of sn-glycerol 3-phosphate to form 1-acyl-sn-glycerol 3-phosphate (lysophosphatidic acid or LPA). Third, the enzyme 1-acyl-sn-glycerol-3-phosphate acyltransferase converts LPA into phosphatidic acid (PA or 1,2-diacyl-sn-glycerol 3-phosphate) by esterifying an acyl-group to the sn-2 position of the glycerol backbone. PA is then transferred to the inner mitochondrial membrane to continue cardiolipin synthesis. Fourth, magnesium-dependent phosphatidate cytidylyltransferase catalyzes the conversion of PA into CDP-diacylglycerol. Fifth, CDP-diacylglycerol--glycerol-3-phosphate 3-phosphatidyltransferase synthesizes phosphatidylglycerophosphate (PGP). Sixth, phosphatidylglycerophosphatase and protein-tyrosine phosphatase dephosphorylates PGP to form phosphatidylglycerol (PG). Last, cardiolipin synthase catalyzes the synthesis of cardiolipin by transferring a phosphatidyl group from a second CDP-diacylglycerol to PG. It requires a divalent metal cation cofactor.

## References
PMID 16678169, PMID 21173190, PMID 22409430, PMID 18238778, PMID 16460752, PMID 24549054, PMID 7772607, PMID 14702039, PMID 17974005